One subsystem of AGORA2 Salmonella enterica subsp enterica serovar Enteritidis str 17927, a genome-scale metabolic model of Salmonella enterica subsp enterica serovar Enteritidis str 17927, version 2.01: 20 reactions and 33 genes.

1. 3-deoxy-D-arabino-heptulosonate 7-phosphate synthetase, EC 4.1.2.15
   D-Erythrose 4-phosphate + Water + Phosphoenolpyruvate -> 2-Dehydro-3-deoxy-D-arabino-heptonate 7-phosphate + hydrogenphosphate  (cytosol)
   Genes: unknown gene and (SEEE7927_RS43990 or SEEE7927_RS34870 or SEEE7927_RS44320) and unknown gene
   MetaNetX MNXR1486

2. 3-dehydroquinate synthase, EC 4.2.3.4
   2-Dehydro-3-deoxy-D-arabino-heptonate 7-phosphate -> 3-Dehydroquinate + hydrogenphosphate  (cytosol)
   Genes: SEEE7927_RS31930 or WP_000439826.1
   MetaNetX MNXR1594

3. 3-dehydroquinate dehydratase, irreversible, EC 4.2.1.10
   3-Dehydroquinate -> 3-Dehydroshikimate + Water  (cytosol)
   Genes: SEEE7927_RS43935
   MetaNetX MNXR55233

4. shikimate dehydrogenase, EC 1.1.1.25
   3-Dehydroshikimate + proton + Nicotinamide adenine dinucleotide phosphate - reduced <-> Nicotinamide adenine dinucleotide phosphate + Shikimate  (cytosol)
   Genes: SEEE7927_RS32995 or SEEE7927_RS43930 or WP_000166716.1 or SEEE7927_RS39450 or WP_000451194.1 or WP_000383488.1
   MetaNetX MNXR55917

5. shikimate:NAD+ 3-oxidoreductase
   Nicotinamide adenine dinucleotide + Shikimate <-> 3-Dehydroshikimate + proton + Nicotinamide adenine dinucleotide - reduced  (cytosol)
   Genes: WP_000383488.1

6. shikimate kinase, EC 2.7.1.71
   ATP + Shikimate -> ADP + proton + Shikimate 5-phosphate  (cytosol)
   Genes: 984212.3.1634_1.peg or 984212.3.3120_3.peg
   MetaNetX MNXR4842

7. 3-phosphoshikimate 1-carboxyvinyltransferase, EC 2.5.1.19
   Phosphoenolpyruvate + Shikimate 5-phosphate <-> 5-O-(1-Carboxyvinyl)-3-phosphoshikimate + hydrogenphosphate  (cytosol)
   Genes: 984212.3.535_6.peg
   MetaNetX MNXR4464

8. chorismate synthase, EC 4.2.3.5
   5-O-(1-Carboxyvinyl)-3-phosphoshikimate -> chorismate + hydrogenphosphate  (cytosol)
   Genes: 984212.3.1812_9.peg
   MetaNetX MNXR1160

9. chorismate mutase, EC 5.4.99.5
   chorismate -> Prephenate  (cytosol)
   Genes: 984212.3.2235_10_13.peg or 984212.3.2237_10_23.peg
   MetaNetX MNXR1159

10. L-arogenate aminotransferase
   L-Arogenate + 2-Oxoglutarate <-> L-glutamate + Prephenate  (cytosol)
   Genes: WP_000581213.1 or SEEE7927_RS37245

11. Phenylalanine Transaminase, EC 2.6.1.1, 2.6.1.42, 2.6.1.5, 2.6.1.57, 2.6.1.58, 2.6.1.9
   2-Oxoglutarate + L-phenylalanine <-> L-glutamate + keto-phenylpyruvate  (cytosol)
   Genes: 984212.3.152_21.peg or 984212.3.2300_21.peg or 984212.3.3285_21.peg or 984212.3.3370_21.peg or 984212.3.3667_20.peg or 984212.3.4345_16.peg or 984212.3.515_21.peg
   Rhea 25155; KEGG R00694; MetaNetX MNXR102631

12. L-arogenate:2-oxoglutarate aminotransferase, EC 2.6.1.57
   L-Arogenate + Oxaloacetate <-> L-aspartate + Prephenate  (cytosol)
   Genes: 984212.3.152_21.peg or 984212.3.2300_21.peg or 984212.3.3285_21.peg or 984212.3.3370_21.peg or 984212.3.3667_20.peg or 984212.3.4345_16.peg or 984212.3.515_21.peg
   MetaNetX MNXR8691

13. prephenate dehydratase, EC 4.2.1.51
   proton + Prephenate -> Carbon dioxide + Water + keto-phenylpyruvate  (cytosol)
   Genes: 984212.3.2235_10_13.peg
   MetaNetX MNXR4404

14. L-quinate:NADP+ 3-oxidoreductase
   Nicotinamide adenine dinucleotide phosphate + Quinate <-> 3-Dehydroquinate + proton + Nicotinamide adenine dinucleotide phosphate - reduced  (cytosol)
   Genes: WP_000383488.1

15. Quinate:NAD+ 5-oxidoreductase
   Nicotinamide adenine dinucleotide + Quinate <-> 3-Dehydroquinate + proton + Nicotinamide adenine dinucleotide - reduced  (cytosol)
   Genes: WP_000383488.1

16. 2-hydroxy-6-ketonona-2,4-dienedioic acid hydrolase, EC 3.7.1.-
   Water + 2-Hydroxy-6-oxonona-2,4-diene-1,9-dioate -> proton + 2-Oxopent-4-enoate + Succinate  (cytosol)
   Genes: SEEE7927_RS41675
   MetaNetX MNXR71753

17. 2-hydroxy-6-ketononotrienedioate hydrolase, EC 3.7.1.14
   Water + 2-hydroxy-6-ketononatrienedioate -> Fumarate + proton + 2-Oxopent-4-enoate  (cytosol)
   Genes: SEEE7927_RS41675
   MetaNetX MNXR79300

18. L-Phenylalanine Carboxy-Lyase, EC 4.1.1.28, 4.1.1.53
   proton + L-phenylalanine -> Carbon dioxide + 2-phenylethanamine  (cytosol)
   Genes: SEEE7927_RS40055 or WP_001005548.1
   Rhea 19720; KEGG R00699; MetaNetX MNXR102650

19. Phenethylamine Oxidase, EC 1.4.3.21, 1.4.3.4, 1.4.3.6
   Water + O2 + 2-phenylethanamine -> Hydrogen peroxide + Ammonium + phenylacetaldehyde  (cytosol)
   Genes: WP_001094307.1
   Rhea 25268; KEGG R02613; MetaNetX MNXR102461

20. L-Phenylalanine ammonia-lyase
   L-phenylalanine <-> trans-Cinnamate + Ammonium  (cytosol)
   Genes: SEEE7927_RS44260 or WP_001095241.1

Subsystem: Phenylalanine metabolism